Path2Models BMID000000140228: Taurine and hypotaurine metabolism
Organism: Francisella tularensis subsp. holarctica (strain LVS)
6 reactions and 7 genes.
The model assigns no subsystems; reactions are grouped by the KEGG pathway of their KEGG reaction, so a group may be only a fragment of its pathway. Arrows are two-way because the pipeline did not curate directions.

reaction | equation | compartment | EC | gene rule | PMID
acetyl-CoA:phosphate acetyltransferase | CoA + acetyl phosphate(2-) <=> acetyl-CoA(4-) + phosphate | intracellular | 2.3.1.8 | FTL_0016 | -
3-Sulfo-L-alanine carboxy-lyase (taurine-forming) | H(+) + L-cysteate(1-) <=> CO(2) + taurine | intracellular | 4.1.1.-, 4.1.1.15, 4.1.1.29 | FTL_1863 | -
3-Sulfino-L-alanine carboxy-lyase | H(+) + 3-sulfino-L-alanine <=> CO(2) + hypotaurine zwitterion | intracellular | 4.1.1.15, 4.1.1.29 | FTL_1863 | -
(5-L-glutamyl)-peptide:taurine 5-glutamyltransferase | taurine + (5-L-Glutamyl)-peptide <=> a peptide + 5-Glutamyl-taurine | intracellular | 2.3.2.2 | FTL_0766 | -
ATP:acetate phosphotransferase | acetyl phosphate(2-) + ADP <=> acetate + ATP | intracellular | 2.7.2.1, 2.7.2.15 | FTL_0015 | -
L-glutamate:NAD+ oxidoreductase (deaminating) | H2O + NAD(+) + L-glutamate <=> H(+) + NADH(2-) + NH4(+) + 2-oxoglutarate | intracellular | 1.4.1.2, 1.4.1.3, 1.4.1.4 | FTL_0269 or FTL_0387 or FTL_0789 | -

Genes: FTL_0016, FTL_1863, FTL_0766, FTL_0015, FTL_0269, FTL_0387, FTL_0789